Path2Models BMID000000142077: Butirosin and neomycin biosynthesis
Organism: Clostridium saccharoperbutylacetonicum N1-4(HMT)
1 reaction and 4 genes.
The model assigns no subsystems; reactions are grouped by the KEGG pathway of their KEGG reaction, so a group may be only a fragment of its pathway. Arrows are two-way because the pipeline did not curate directions.

1. ATP:D-glucose 6-phosphotransferase, EC 2.7.1.1, 2.7.1.2
   H(+) + beta-D-glucose 6-phosphate(2-) + ADP <-> ATP + D-glucopyranose  (intracellular)
   Genes: Cspa_c40960 or Cspa_c43050 or Cspa_c52690 or Cspa_c55570
   KEGG R00299